Organism: Homo sapiens
Category: Metabolite Pathway / Metabolic

## Description
A triglyceride (TG, triacylglycerol, TAG, or triacylglyceride) is an ester derived from glycerol and three fatty acids. Triglycerides are the main constituents of body fat in humans and other animals, as well as vegetable fat. They are also present in the blood to enable the bidirectional transference of adipose fat and blood glucose from the liver, and are a major component of human skin oils. (Wikipedia) De novo biosynthesis of triglycerides is also known as the phosphatidic acid pathway, and it is mainly associated with the liver and adipose tissue. All membrane-localized enzymes are coloured dark green in the image. First, dihydroxyacetone phosphate (or glycerone phosphate) from glycolysis is used by the cytosolic enzyme glycerol-3-phosphate dehydrogenase [NAD(+)] to synthesize sn-glycerol 3-phosphate. Second, the mitochondrial outer membrane enzyme glycerol-3-phosphate acyltransferase esterifies an acyl-group to the sn-1 position of sn-glycerol 3-phosphate to form 1-acyl-sn-glycerol 3-phosphate (lysophosphatidic acid or LPA). The next three steps are localized to the endoplasmic reticulum membrane. The enzyme 1-acyl-sn-glycerol-3-phosphate acyltransferase converts LPA into phosphatidic acid (1,2-diacyl-sn-glycerol 3-phosphate) by esterifying an acyl-group to the sn-2 position of the glycerol backbone. Next, magnesium-dependent phosphatidate phosphatase catalyzes the conversion of phosphatidic acid into diacylglycerol. Last, the enzyme diacylglycerol O-acyltransferase synthesizes triacylglycerol from diacylglycerol and a fatty acyl-CoA.

## Reactions
1. NADH + Dihydroxyacetone phosphate + Hydrogen Ion => NAD + Glycerol 3-phosphate; catalysed by Glycerol-3-phosphate dehydrogenase [NAD(+)], cytoplasmic (GPD1)
2. Eicosanoyl-CoA + Glycerol 3-phosphate => Coenzyme A + LPA(20:0/0:0); catalysed by Glycerol-3-phosphate acyltransferase 1, mitochondrial (GPAM)
3. Eicosanoyl-CoA + LPA(20:0/0:0) => Coenzyme A + PA(20:0/20:0); catalysed by 1-acyl-sn-glycerol-3-phosphate acyltransferase alpha (AGPAT1)
4. Water + PA(20:0/20:0) => DG(20:0/20:0/0:0) + Phosphate; catalysed by Phosphatidate phosphatase LPIN1 (LPIN1)
5. Isoheneicosanoyl-CoA + DG(20:0/20:0/0:0) => Coenzyme A + TG(20:0/20:0/i-21:0); catalysed by Diacylglycerol O-acyltransferase 1 (DGAT1)

## Linked pathways
Glycolysis via Dihydroxyacetone phosphate

## Proteins
Glycerol-3-phosphate acyltransferase 1, mitochondrial (GPAM, Q9HCL2); Glycerol-3-phosphate dehydrogenase [NAD(+)], cytoplasmic (GPD1, P21695); 1-acyl-sn-glycerol-3-phosphate acyltransferase alpha (AGPAT1, Q99943); Diacylglycerol O-acyltransferase 1 (DGAT1, O75907); Phosphatidate phosphatase LPIN1 (LPIN1, Q14693)

## Metabolites
Coenzyme A; DG(20:0/20:0/0:0); Dihydroxyacetone phosphate; Eicosanoyl-CoA; Glycerol 3-phosphate; Hydrogen Ion; Isoheneicosanoyl-CoA; LPA(20:0/0:0); NAD; NADH; PA(20:0/20:0); Phosphate; TG(20:0/20:0/i-21:0); Water

## References
PMID 18238778, PMID 21873652, PMID 16214399, PMID 8944226, PMID 24549054, PMID 7772607, PMID 14702039, PMID 17974005

Pathway: De Novo Triacylglycerol Biosynthesis TG(20:0/20:0/i-21:0) (SMP0033793, PW034695)